One subsystem of mcadre_results (LewisLabUCSD/iCHO3K), a genome-scale metabolic model of Homo sapiens: 12 reactions and 2 genes.

reaction | equation | compartment | EC | gene rule | PMID
biotinidase (biotin), nuclear | Biocytin + H2O -> Biotin + L-Lysine | nucleus | 3.5.1.12 | BTD | -
biotinidase (biotin), extracellular | Biocytin + H2O -> Biotin + L-Lysine | extracellular space | 3.5.1.12 | BTD | -
Apocarboxylase formation | Apocarboxlase (no lys residue) + L-Lysine -> Apocarboxylase (Lys residue) + H2O + H+ | cytosol | - | - | -
holocarboxylase synthestase (biotin protein ligase) | Apocarboxylase (Lys residue) + Biotinyl-5'-AMP -> AMP + Holocarboxylase (biotin covalent bound to Lys residue of apoC) + H+ | cytosol | - | HLCS | -
proteolysis of apoC-Lys-btn | Holocarboxylase (biotin covalent bound to Lys residue of apoC) + H2O -> Apocarboxlase (no lys residue) + Biocytin | cytosol | - | - | -
biotinidase (biotin) | Biocytin + H2O -> Biotin + L-Lysine | cytosol | 3.5.1.12 | BTD | -
biotin-[acetyl-CoA-carboxylase] ligase | ATP + Biotin + H+ -> Biotinyl-5'-AMP + Diphosphate | cytosol | 6.2.1.11, 6.3.4.10, 6.3.4.11 | HLCS | -
Apocarboxylase formation, mitochondrial | Apocarboxlase (no lys residue) + L-Lysine -> Apocarboxylase (Lys residue) + H2O + H+ | mitochondrion | - | - | -
holocarboxylase synthestase (biotin protein ligase), mitochondrial | Apocarboxylase (Lys residue) + Biotinyl-5'-AMP -> AMP + Holocarboxylase (biotin covalent bound to Lys residue of apoC) + H+ | mitochondrion | - | HLCS | -
proteolysis of apoC-Lys-btn, mitochondrial | Holocarboxylase (biotin covalent bound to Lys residue of apoC) + H2O -> Apocarboxlase (no lys residue) + Biocytin | mitochondrion | - | - | -
biotinidase (biotin), mitochondrial | Biocytin + H2O -> Biotin + L-Lysine | mitochondrion | 3.5.1.12 | BTD | -
biotin-[acetyl-CoA-carboxylase] ligase, mitochondrial | ATP + Biotin + H+ -> Biotinyl-5'-AMP + Diphosphate | mitochondrion | 6.2.1.11, 6.3.4.10, 6.3.4.11 | HLCS | -

Subsystem: Biotin Metabolism